MetaCyc:nitrogen remobilization from senescing leaves in Arabidopsis thaliana
Subsystem of Model Exported from COBRA Toolbox (emilpaulitz/PCM), a genome-scale metabolic model of Arabidopsis thaliana. It holds 4 reactions and 12 genes.

1. ATP:pyruvate,phosphate phosphotransferase (R00206), EC 2.7.9.1
   Adenosine 5-triphosphate + Orthophosphate + Pyruvate => Diphosphate, Pyrophosphate + Adenosine 5-monophosphate + Phosphoenolpyruvate + H+, proton  (chloroplast)
   Genes: lcl_NC_053045.1_prot_XP_039689442.1_5810 or lcl_NC_053045.1_prot_XP_039689443.1_5811

2. L-glutamate:ferredoxin oxidoreductase (transaminating) (R00021), EC 1.4.7.1
   alpha-Ketoglutarate, 2-Oxoglutarate + Glutamine + 2 H+, proton + 2 Reduced ferredoxin => 2 Glutamate + 2 Oxidized ferredoxin  (chloroplast)
   Genes: LOC11415038 or LOC25482265 or lcl_NC_053042.1_prot_XP_013466268.1_1116 or lcl_NC_053042.1_prot_XP_024631241.1_1117 or lcl_NC_053048.1_prot_XP_003625007.2_3339

3. acetyl-CoA:oxaloacetate C-acetyltransferase (thioester-hydrolysing) (R00351), EC 2.3.3.1, 2.3.3.3, 2.3.3.5, 2.3.3.16
   H2O, water + [FA0705] CoA 2:0 [Acetyl coenzyme A] + Oxaloacetate => CoA + H+, proton + Citrate  (chloroplast)

4. citrate hydro-lyase (cis-aconitate-forming) (R01325), EC 4.2.1.3
   Citrate <=> H2O, water + cis-Aconitate  (chloroplast)
   Genes: LOC11416041 or LOC11440920 or lcl_NC_053043.1_prot_XP_003596988.1_3774 or lcl_NC_053045.1_prot_XP_003605929.1_1851 or lcl_NC_053046.1_prot_XP_003612247.1_1236

Genes: LOC11415038, LOC25482265, lcl_NC_053042.1_prot_XP_013466268.1_1116, lcl_NC_053042.1_prot_XP_024631241.1_1117, lcl_NC_053048.1_prot_XP_003625007.2_3339, lcl_NC_053045.1_prot_XP_039689442.1_5810, lcl_NC_053045.1_prot_XP_039689443.1_5811, LOC11416041, LOC11440920, lcl_NC_053043.1_prot_XP_003596988.1_3774, lcl_NC_053045.1_prot_XP_003605929.1_1851, lcl_NC_053046.1_prot_XP_003612247.1_1236